AGORA2 Enterococcus faecium ATCC 8459: Flavonoid, isoflavonoid, and polyphenol metabolism
Organism: Enterococcus faecium ATCC 8459
16 reactions and 16 genes.

1. S-Adenosyl-L-methionine:zymosterol C-methyltransferase (AMZMT)
   S-Adenosyl-L-methionine + zymosterol ⇌ S-Adenosyl-L-homocysteine + Fecosterol + H+  (cytosol)
   Genes: I581_RS12300 or WP_002294416.1

2. S-Adenosyl-L-methionine:bergaptol O-methyltransferase (BRGPTLMT)
   S-Adenosyl-L-methionine + Bergaptol ⇌ S-Adenosyl-L-homocysteine + Bergapten + H+  (cytosol)
   Genes: E6A31_RS11835

3. S-Adenosyl-L-methionine: Cycloartenol Methyltransferase (CARTNLMT)
   S-Adenosyl-L-methionine + Cycloartenol ⇌ 24-Methylenecycloartanol + S-Adenosyl-L-homocysteine + H+  (cytosol)
   Genes: WP_002294416.1 or I581_RS12300

4. S-Adenosyl-L-methionine:5,7,4-trihydroxyflavone 4-O-methyltransferase (SMTHFMT)
   S-Adenosyl-L-methionine + Apigenin ⇌ Acacetin + S-Adenosyl-L-homocysteine + H+  (cytosol)
   Genes: E6A31_RS06720 or I581_RS16230

5. hydroxycinnamoyl-CoA:anthocyanidin 3,5-diglucoside 5-O-glucoside-6-O-hydroxycinnamoyltransferase (HCCOAHCLT)
   Caffeoyl-CoA + Pelargonidin 3,5-di-beta-D-glucoside ⇌ CoA + H+ + Pelargonidin 3-glucoside 5-caffeoylglucoside  (cytosol)
   Genes: I581_RS06735

6. hydroxycinnamoyl-CoA:anthocyanidin 3,5-diglucoside 5-O-glucoside-6-O-hydroxycinnamoyltransferase (HCCOAHCMLT)
   Caffeoyl-CoA + Delphinidin 3,5-diglucoside ⇌ CoA + Delphinidin 3-glucoside 5-caffoyl-glucoside + H+  (cytosol)
   Genes: I581_RS06735

7. hydroxycinnamoyl-CoA:anthocyanidin 3,5-diglucoside 5-O-glucoside-6-O-hydroxycinnamoyltransferase (HCCOAHCT)
   4-coumaroyl-CoA(4-) + Pelargonidin 3,5-di-beta-D-glucoside ⇌ Pelargonidin 3-O-beta-D-glucoside 5-O-(6-coumaroyl-beta-D-glucoside) + CoA  (cytosol)
   Genes: I581_RS06735

8. hydroxycinnamoyl-CoA:anthocyanidin 3,5-diglucoside 5-O-glucoside-6-O-hydroxycinnamoyltransferase (HCLCOAHCT)
   4-coumaroyl-CoA(4-) + Delphinidin 3,5-diglucoside ⇌ Delphinidin 3-O-beta-D-glucoside 5-O-(6-coumaroyl-beta-D-glucoside) + CoA  (cytosol)
   Genes: I581_RS06735

9. hydroxycinnamoyl-CoA:anthocyanidin 3,5-diglucoside 5-O-glucoside-6-O-hydroxycinnamoyltransferase (HCMLCOAHCLT)
   Caffeoyl-CoA + Cyanin ⇌ Cyanidin 3-glucoside 5-caffeoylglucoside + CoA + H+  (cytosol)
   Genes: I581_RS06735

10. hydroxycinnamoyl-CoA:anthocyanidin 3,5-diglucoside 5-O-glucoside-6-O-hydroxycinnamoyltransferase (HCMLCOAHCT)
   4-coumaroyl-CoA(4-) + Cyanin ⇌ Cyanidin 3-O-beta-D-glucoside 5-O-(6-coumaroyl-beta-D-glucoside) + CoA  (cytosol)
   Genes: I581_RS06735

11. (R)-mandelate:NAD+ 2-oxidoreductase (MNDLTOR)
   NAD+ + (R)-Mandelate ⇌ Benzoylformate + H+ + NADH  (cytosol)
   Genes: I581_RS04070 or E6A31_RS02070

12. (R)-(+)-Citronellal:NAD+ Oxidoreductase (RCTRNLOR)
   H2O + NAD+ + (R)-(+)-Citronellal ⇌ Citronellate + 2 H+ + NADH  (cytosol)
   Genes: I581_RS04070 or E6A31_RS02070

13. (S)-(-)-Citronellal:NAD+ Oxidoreductase (SCTRNLOR)
   H2O + NAD+ + (S)-3,7-Dimethyloct-6-enal ⇌ Citronellate + 2 H+ + NADH  (cytosol)
   Genes: E6A31_RS02070 or I581_RS04070

14. UDPglucose:gibberellin 2-O-beta-D-glucosyltransferase (UDPGBGT)
   Gibberellin 3 + UDPglucose ⇌ Gibberellin 2-O-beta-D-glucoside + H+ + UDP  (cytosol)
   Genes: I581_RS0103460

15. violaxanthin-neoxanthin isomerase (epoxide-opening) (VXNTHNNI)
   Violaxanthin ⇌ Neoxanthin  (cytosol)
   Genes: I581_RS05865 or E6A31_RS05855 or E6A31_RS02800 or I581_RS07190 or E6A31_RS11630 or E6A31_RS07370 or I581_RS09545

16. violaxanthin-neoxanthin isomerase (epoxide-opening) (VXTHNNXI)
   9-cis-Neoxanthin ⇌ 9-cis-Violaxanthin  (cytosol)
   Genes: I581_RS05865 or E6A31_RS05855 or E6A31_RS02800 or E6A31_RS11630 or I581_RS07190 or I581_RS09545 or E6A31_RS07370